Clostridium difficile R20291 (csbl/Jenior_CdifficileGENRE_2021): Fatty acid biosynthesis
Organism: Clostridioides difficile R20291
11 reactions and 4 genes.
The model file names no subsystems; reactions are grouped by the subsystem or pathway that their identifiers have in BiGG, VMH, KEGG or MetaCyc, so a group may be only a fragment of its pathway.

1. [Acyl-carrier-protein] acetyltransferase
   CoA + H+ + hexadecanoyl-acp <=> Palmitoyl-CoA + ACP  (cytosol)
   Genes: 645463.3.peg.1086

2. Malonyl-CoA:[acyl-carrier-protein] S-malonyltransferase, EC 2.3.1.39, 2.3.1.85, 2.3.1.86
   H+ + Malonyl-CoA + ACP <=> CoA + Malonyl-acyl-carrierprotein-  (cytosol)
   Genes: 645463.3.peg.1086

3. butyryl-[acyl-carrier protein]:malonyl-[acyl-carrier-protein] C-acyltransferase (decarboxylating), EC 2.3.1.179, 2.3.1.180, 2.3.1.41
   Butyryl-ACP + Malonyl-acyl-carrierprotein- => CO2 + 3-Oxohexanoyl-[acp] + ACP  (cytosol)
   Genes: 645463.3.peg.1084 and 645463.3.peg.1089

4. acetyl-CoA:[acyl-carrier-protein] S-acetyltransferase, EC 2.3.1.179, 2.3.1.180, 2.3.1.38
   Acetyl-CoA + ACP <=> CoA + Acetyl-ACP  (cytosol)
   Genes: 645463.3.peg.1084 and 645463.3.peg.1089

5. Acyl-[acyl-carrier-protein]:malonyl-[acyl-carrier-protein] C-acyltransferase (decarboxylating), EC 2.3.1.179, 2.3.1.180, 2.3.1.41
   Malonyl-acyl-carrierprotein- + Acetyl-ACP => CO2 + Acetoacetyl-ACP + ACP  (cytosol)
   Genes: 645463.3.peg.1084 and 645463.3.peg.1089

6. hexanoyl-[acyl-carrier protein]:malonyl-[acyl-carrier-protein] C-acyltransferase (decarboxylating), EC 2.3.1.179, 2.3.1.180, 2.3.1.41
   H+ + Hexanoyl-ACP + Malonyl-acyl-carrierprotein- => CO2 + 3-oxooctanoyl-acp + ACP  (cytosol)
   Genes: 645463.3.peg.1084 and 645463.3.peg.1089

7. Decanoyl-[acyl-carrier protein]:malonyl-[acyl-carrier-protein] C-acyltransferase (decarboxylating), EC 2.3.1.179, 2.3.1.180, 2.3.1.41
   Decanoyl-ACP + Malonyl-acyl-carrierprotein- => CO2 + 3-oxododecanoyl-acp + ACP  (cytosol)
   Genes: 645463.3.peg.1084 and 645463.3.peg.1089

8. dodecanoyl-[acyl-carrier-protein]:malonyl-[acyl-carrier-protein] C-acyltransferase (decarboxylating), EC 2.3.1.179, 2.3.1.180, 2.3.1.41
   Dodecanoyl-ACP + Malonyl-acyl-carrierprotein- => CO2 + 3-oxotetradecanoyl-acp + ACP  (cytosol)
   Genes: 645463.3.peg.1084 and 645463.3.peg.1089

9. Tetradecanoyl-[acyl-carrier protein]:malonyl-[acyl-carrier-protein] C-acyltransferase (decarboxylating), EC 2.3.1.179, 2.3.1.180, 2.3.1.41
   Myristoyl-ACP + Malonyl-acyl-carrierprotein- => CO2 + 3-oxohexadecanoyl-acp + ACP  (cytosol)
   Genes: 645463.3.peg.1084 and 645463.3.peg.1089

10. Octanoyl-[acyl-carrier protein]:malonyl-[acyl-carrier-protein] C-acyltransferase (decarboxylating), EC 2.3.1.179, 2.3.1.180, 2.3.1.41
   Octanoyl-ACP + Malonyl-acyl-carrierprotein- => CO2 + 3-oxodecanoyl-acp + ACP  (cytosol)
   Genes: 645463.3.peg.1084 and 645463.3.peg.1089

11. Palmitate:CoA ligase (AMP-forming), EC 6.2.1.3
   ATP + CoA + Palmitate => PPi + AMP + H+ + Palmitoyl-CoA  (cytosol)
   Genes: 645463.3.peg.2969

Genes: 645463.3.peg.1084, 645463.3.peg.1089, 645463.3.peg.1086, 645463.3.peg.2969